One subsystem of blankName (saracardoso/Metabolic_Models), a genome-scale metabolic model of Homo sapiens: 112 reactions and 8 genes.

1. MAR00161, EC 2.3.1.7
   CoA + O-butanoylcarnitine <=> butyryl-CoA + L-carnitine  (mitochondria)
   Genes: CRAT or CPT2
   Evidence: PMID 12133002, 4475632, 5810070

2. MAR00160
   L-carnitine [cytosol] + O-butanoylcarnitine [mitochondria] <=> L-carnitine [mitochondria] + O-butanoylcarnitine [cytosol]
   Genes: SLC25A20
   Evidence: PMID 14598172, 18406340, 6361812, 8132483, 1735445, 1988962, 2351134, 2355017, 7892212

3. MAR00162
   L-carnitine [mitochondria] + L-octanoylcarnitine [cytosol] <=> L-carnitine [cytosol] + L-octanoylcarnitine [mitochondria]
   Genes: SLC25A20
   Evidence: PMID 14598172, 18406340, 6361812, 8132483, 1735445, 1988962, 2351134, 2355017, 7892212

4. MAR02596
   L-carnitine [cytosol] + O-propanoylcarnitine [mitochondria] <=> L-carnitine [mitochondria] + O-propanoylcarnitine [cytosol]
   Genes: SLC25A20 or SLC25A29
   Evidence: PMID 14598172, 18406340, 6361812, 8132483, 1735445, 1988962, 2351134, 2355017, 7892212

5. MAR00163, EC 2.3.1.137
   CoA + L-octanoylcarnitine <=> L-carnitine + octanoyl-CoA  (mitochondria)
   Genes: CROT
   Evidence: PMID 1735445, 1988962, 2355017, 6361812, 7892212

6. MAR02592
   L-carnitine [mitochondria] + O-acetylcarnitine [cytosol] => L-carnitine [cytosol] + O-acetylcarnitine [mitochondria]
   Genes: SLC25A20 or SLC25A29
   Evidence: PMID 14598172, 18406340, 6361812, 8132483, 1735445, 1988962, 2351134, 2355017, 7892212

7. MAR02603
   dodecanoylcarnitine [mitochondria] + L-carnitine [cytosol] <=> dodecanoylcarnitine [cytosol] + L-carnitine [mitochondria]
   Genes: SLC22A9 or SLC22A1 or SLC25A20 or SLC25A29 or SLC22A4

8. MAR02593, EC 2.3.1.7
   CoA + O-acetylcarnitine <=> acetyl-CoA + L-carnitine  (mitochondria)
   Genes: CRAT or CPT2
   Evidence: PMID 14598172, 2351134, 6361812, 8132483

9. MAR02598, EC 2.3.1.7
   CoA + O-propanoylcarnitine <=> L-carnitine + propanoyl-CoA  (mitochondria)
   Genes: CRAT or CPT2
   Evidence: PMID 12133002, 4475632, 5810070

10. MAR02600
   L-carnitine [mitochondria] + malonyl-carnitin [cytosol] => L-carnitine [cytosol] + malonyl-carnitin [mitochondria]
   Genes: SLC22A9 or SLC22A1 or SLC25A20 or SLC25A29 or SLC22A4
   Evidence: PMID 14598172, 18406340, 6361812, 8132483, 1735445, 1988962, 2351134, 2355017, 7892212

11. MAR02606
   L-carnitine [cytosol] + tridecanoylcarnitine [mitochondria] <=> L-carnitine [mitochondria] + tridecanoylcarnitine [cytosol]
   Genes: SLC22A9 or SLC22A1 or SLC25A20 or SLC25A29 or SLC22A4

12. MAR02601, EC 2.3.1.7
   CoA + malonyl-carnitin <=> L-carnitine + malonyl-CoA  (mitochondria)
   Genes: CRAT or CPT2
   Evidence: PMID 1735445, 1988962, 2355017, 6361812, 7892212

13. MAR02604, EC 2.3.1.7
   CoA + dodecanoylcarnitine <=> lauroyl-CoA + L-carnitine  (mitochondria)
   Genes: CRAT or CPT2

14. MAR02607, EC 2.3.1.7
   CoA + tridecanoylcarnitine <=> L-carnitine + tridecanoyl-CoA  (mitochondria)
   Genes: CRAT or CPT2

15. MAR02609
   L-carnitine [cytosol] + tetradecanoylcarnitine [mitochondria] <=> L-carnitine [mitochondria] + tetradecanoylcarnitine [cytosol]
   Genes: SLC22A9 or SLC22A1 or SLC25A20 or SLC25A29 or SLC22A4

16. MAR02610, EC 2.3.1.7
   CoA + tetradecanoylcarnitine <=> L-carnitine + myristoyl-CoA  (mitochondria)
   Genes: CRAT or CPT2

17. MAR02612
   L-carnitine [cytosol] + tetradecenoylcarnitine(5) [mitochondria] <=> L-carnitine [mitochondria] + tetradecenoylcarnitine(5) [cytosol]
   Genes: SLC22A9 or SLC22A1 or SLC25A20 or SLC25A29 or SLC22A4

18. MAR02613, EC 2.3.1.7
   (9E)-tetradecenoyl-CoA + L-carnitine <=> CoA + tetradecenoylcarnitine(5)  (mitochondria)
   Genes: CRAT or CPT2

19. MAR02616
   L-carnitine [cytosol] + tetradecenoylcarnitine(7) [mitochondria] <=> L-carnitine [mitochondria] + tetradecenoylcarnitine(7) [cytosol]
   Genes: SLC22A9 or SLC22A1 or SLC25A20 or SLC25A29 or SLC22A4

20. MAR02618, EC 2.3.1.7
   (7Z)-tetradecenoyl-CoA + L-carnitine <=> CoA + tetradecenoylcarnitine(7)  (mitochondria)
   Genes: CRAT or CPT2

21. MAR02621
   L-carnitine [cytosol] + tetradecenoylcarnitine(9) [mitochondria] <=> L-carnitine [mitochondria] + tetradecenoylcarnitine(9) [cytosol]
   Genes: SLC22A9 or SLC22A1 or SLC25A20 or SLC25A29 or SLC22A4

22. MAR02622, EC 2.3.1.7
   5-tetradecenoyl-CoA + L-carnitine <=> CoA + tetradecenoylcarnitine(9)  (mitochondria)
   Genes: CRAT or CPT2

23. MAR02625, EC 2.3.1.7
   CoA + pentadecanoylcarnitine <=> L-carnitine + pentadecanoyl-CoA  (mitochondria)
   Genes: CRAT or CPT2

24. MAR02630, EC 2.3.1.7
   CoA + L-palmitoylcarnitine <=> L-carnitine + palmitoyl-CoA  (mitochondria)
   Genes: CRAT or CPT2
   Evidence: PMID 1735445, 1988962, 2355017, 6361812, 7892212, 7711730

25. MAR02635, EC 2.3.1.7
   7-hexadecenoyl-CoA + L-carnitine <=> CoA + hexadecenoylcarnitine(9)  (mitochondria)
   Genes: CRAT or CPT2

26. MAR02634
   hexadecenoylcarnitine(9) [mitochondria] + L-carnitine [cytosol] => hexadecenoylcarnitine(9) [cytosol] + L-carnitine [mitochondria]
   Genes: SLC22A9 or SLC22A1 or SLC25A20 or SLC25A29 or SLC22A4 Closed in the default model.

27. MAR02640, EC 2.3.1.7
   CoA + palmitoleoyl-carnitine <=> L-carnitine + palmitoleoyl-CoA  (mitochondria)
   Genes: CRAT or CPT2
   Evidence: PMID 1735445, 1988962, 2355017, 6361812, 7892212

28. MAR02646, EC 2.3.1.7
   CoA + heptadecanoylcarnitine <=> heptadecanoyl-CoA + L-carnitine  (mitochondria)
   Genes: CRAT or CPT2

29. MAR02649
   heptadecenoylcarnitine(7) [mitochondria] + L-carnitine [cytosol] <=> heptadecenoylcarnitine(7) [cytosol] + L-carnitine [mitochondria]
   Genes: SLC22A9 or SLC22A1 or SLC25A20 or SLC25A29 or SLC22A4

30. MAR02650, EC 2.3.1.7
   (10Z)-heptadecenoyl-CoA + L-carnitine <=> CoA + heptadecenoylcarnitine(7)  (mitochondria)
   Genes: CRAT or CPT2

31. MAR02652
   heptadecenoylcarnitine(8) [mitochondria] + L-carnitine [cytosol] <=> heptadecenoylcarnitine(8) [cytosol] + L-carnitine [mitochondria]
   Genes: SLC22A9 or SLC22A1 or SLC25A20 or SLC25A29 or SLC22A4

32. MAR02653, EC 2.3.1.7
   9-heptadecenoyl-CoA + L-carnitine <=> CoA + heptadecenoylcarnitine(8)  (mitochondria)
   Genes: CRAT or CPT2

33. MAR02656, EC 2.3.1.7
   CoA + stearoylcarnitine <=> L-carnitine + stearoyl-CoA  (mitochondria)
   Genes: CRAT or CPT2

34. MAR02659, EC 2.3.1.7
   (13Z)-octadecenoyl-CoA + L-carnitine <=> CoA + octadecenoylcarnitine(5)  (mitochondria)
   Genes: CRAT or CPT2

35. MAR02658
   L-carnitine [cytosol] + octadecenoylcarnitine(5) [mitochondria] => L-carnitine [mitochondria] + octadecenoylcarnitine(5) [cytosol]
   Genes: SLC22A9 or SLC22A1 or SLC25A20 or SLC25A29 or SLC22A4 Closed in the default model.

36. MAR02661
   L-carnitine [cytosol] + octadecenoylcarnitine(7) [mitochondria] <=> L-carnitine [mitochondria] + octadecenoylcarnitine(7) [cytosol]
   Genes: SLC22A9 or SLC22A1 or SLC25A20 or SLC25A29 or SLC22A4

37. MAR02662, EC 2.3.1.7
   CoA + octadecenoylcarnitine(7) <=> cis-vaccenoyl-CoA + L-carnitine  (mitochondria)
   Genes: CRAT or CPT2

38. MAR02664
   L-carnitine [cytosol] + L-oleoylcarnitine [mitochondria] <=> L-carnitine [mitochondria] + L-oleoylcarnitine [cytosol]
   Genes: SLC22A9 or SLC22A1 or SLC25A20 or SLC25A29 or SLC22A4
   Evidence: PMID 14598172, 18406340, 6361812, 8132483, 1735445, 1988962, 2351134, 2355017, 7892212

39. MAR02665, EC 2.3.1.7
   CoA + L-oleoylcarnitine <=> L-carnitine + oleoyl-CoA  (mitochondria)
   Genes: CRAT or CPT2
   Evidence: PMID 1735445, 1988962, 2355017, 6361812, 7892212

40. MAR02667
   (9E)-octadecenoylcarnitine [cytosol] + L-carnitine [mitochondria] <=> (9E)-octadecenoylcarnitine [mitochondria] + L-carnitine [cytosol]
   Genes: SLC22A9 or SLC22A1 or SLC25A20 or SLC25A29 or SLC22A4

41. MAR02668, EC 2.3.1.7
   (9E)-octadecenoyl-CoA + L-carnitine <=> (9E)-octadecenoylcarnitine + CoA  (mitochondria)
   Genes: CRAT or CPT2

42. MAR02624
   L-carnitine [cytosol] + pentadecanoylcarnitine [mitochondria] => L-carnitine [mitochondria] + pentadecanoylcarnitine [cytosol]
   Genes: SLC22A9 or SLC22A1 or SLC25A20 or SLC25A29 or SLC22A4 Closed in the default model.

43. MAR02670
   L-carnitine [cytosol] + octadecenoylcarnitine(11) [mitochondria] <=> L-carnitine [mitochondria] + octadecenoylcarnitine(11) [cytosol]
   Genes: SLC22A9 or SLC22A1 or SLC25A20 or SLC25A29 or SLC22A4

44. MAR02671, EC 2.3.1.7
   (7Z)-octadecenoyl-CoA + L-carnitine <=> CoA + octadecenoylcarnitine(11)  (mitochondria)
   Genes: CRAT or CPT2

45. MAR02673
   (6Z,9Z)-octadecadienoylcarnitine [cytosol] + L-carnitine [mitochondria] => (6Z,9Z)-octadecadienoylcarnitine [mitochondria] + L-carnitine [cytosol]
   Genes: SLC22A9 or SLC22A1 or SLC25A20 or SLC25A29 or SLC22A4 Closed in the default model.

46. MAR02674, EC 2.3.1.7
   (6Z,9Z)-octadecadienoyl-CoA + L-carnitine <=> (6Z,9Z)-octadecadienoylcarnitine + CoA  (mitochondria)
   Genes: CRAT or CPT2

47. MAR02629
   L-carnitine [cytosol] + L-palmitoylcarnitine [mitochondria] => L-carnitine [mitochondria] + L-palmitoylcarnitine [cytosol]
   Genes: SLC22A9 or SLC22A1 or SLC25A20 or SLC25A29 or SLC22A4
   Evidence: PMID 14598172, 18406340, 6361812, 8132483, 1735445, 1988962, 2351134, 2355017, 7892212, 9399886 Closed in the default model.

48. MAR02676
   L-carnitine [cytosol] + nonadecanoylcarnitine [mitochondria] <=> L-carnitine [mitochondria] + nonadecanoylcarnitine [cytosol]
   Genes: SLC22A9 or SLC22A1 or SLC25A20 or SLC25A29 or SLC22A4

49. MAR02677, EC 2.3.1.7
   CoA + nonadecanoylcarnitine <=> L-carnitine + nonadecanoyl-CoA  (mitochondria)
   Genes: CRAT or CPT2

50. MAR02680, EC 2.3.1.7
   CoA + eicosanoylcarnitine <=> eicosanoyl-CoA + L-carnitine  (mitochondria)
   Genes: CRAT or CPT2

51. MAR02682
   eicosenoylcarnitine(7) [mitochondria] + L-carnitine [cytosol] <=> eicosenoylcarnitine(7) [cytosol] + L-carnitine [mitochondria]
   Genes: SLC22A9 or SLC22A1 or SLC25A20 or SLC25A29 or SLC22A4

52. MAR02683, EC 2.3.1.7
   (13Z)-eicosenoyl-CoA + L-carnitine <=> CoA + eicosenoylcarnitine(7)  (mitochondria)
   Genes: CRAT or CPT2

53. MAR02685
   eicosenoylcarnitine(9) [mitochondria] + L-carnitine [cytosol] <=> eicosenoylcarnitine(9) [cytosol] + L-carnitine [mitochondria]
   Genes: SLC22A9 or SLC22A1 or SLC25A20 or SLC25A29 or SLC22A4

54. MAR02686, EC 2.3.1.7
   (11Z)-eicosenoyl-CoA + L-carnitine <=> CoA + eicosenoylcarnitine(9)  (mitochondria)
   Genes: CRAT or CPT2

55. MAR02688
   eicosenoylcarnitine(11) [mitochondria] + L-carnitine [cytosol] <=> eicosenoylcarnitine(11) [cytosol] + L-carnitine [mitochondria]
   Genes: SLC22A9 or SLC22A1 or SLC25A20 or SLC25A29 or SLC22A4

56. MAR02689, EC 2.3.1.7
   9-eicosenoyl-CoA + L-carnitine <=> CoA + eicosenoylcarnitine(11)  (mitochondria)
   Genes: CRAT or CPT2

57. MAR02691
   (8Z,11Z)-eicosadienoylcarnitine [cytosol] + L-carnitine [mitochondria] <=> (8Z,11Z)-eicosadienoylcarnitine [mitochondria] + L-carnitine [cytosol]
   Genes: SLC22A9 or SLC22A1 or SLC25A20 or SLC25A29 or SLC22A4

58. MAR02692, EC 2.3.1.7
   (8Z,11Z)-eicosadienoyl-CoA + L-carnitine <=> (8Z,11Z)-eicosadienoylcarnitine + CoA  (mitochondria)
   Genes: CRAT or CPT2

59. MAR02638
   L-carnitine [cytosol] + palmitoleoyl-carnitine [mitochondria] => L-carnitine [mitochondria] + palmitoleoyl-carnitine [cytosol]
   Genes: SLC22A9 or SLC22A1 or SLC25A20 or SLC25A29 or SLC22A4
   Evidence: PMID 14598172, 18406340, 6361812, 8132483, 1735445, 1988962, 2351134, 2355017, 7892212 Closed in the default model.

60. MAR02695
   (5Z,8Z,11Z)-eicosatrienoylcarnitine [cytosol] + L-carnitine [mitochondria] <=> (5Z,8Z,11Z)-eicosatrienoylcarnitine [mitochondria] + L-carnitine [cytosol]
   Genes: SLC22A9 or SLC22A1 or SLC25A20 or SLC25A29 or SLC22A4

61. MAR02697, EC 2.3.1.7
   (5Z,8Z,11Z)-eicosatrienoyl-CoA + L-carnitine <=> (5Z,8Z,11Z)-eicosatrienoylcarnitine + CoA  (mitochondria)
   Genes: CRAT or CPT2

62. MAR02644
   heptadecanoylcarnitine [mitochondria] + L-carnitine [cytosol] => heptadecanoylcarnitine [cytosol] + L-carnitine [mitochondria]
   Genes: SLC22A9 or SLC22A1 or SLC25A20 or SLC25A29 or SLC22A4 Closed in the default model.

63. MAR02700
   heneicosanoylcarnitine [mitochondria] + L-carnitine [cytosol] <=> heneicosanoylcarnitine [cytosol] + L-carnitine [mitochondria]
   Genes: SLC22A9 or SLC22A1 or SLC25A20 or SLC25A29 or SLC22A4

64. MAR02701, EC 2.3.1.7
   CoA + heneicosanoylcarnitine <=> heneicosanoyl-CoA + L-carnitine  (mitochondria)
   Genes: CRAT or CPT2

65. MAR02703
   docosanoylcarnitine [mitochondria] + L-carnitine [cytosol] <=> docosanoylcarnitine [cytosol] + L-carnitine [mitochondria]
   Genes: SLC22A9 or SLC22A1 or SLC25A20 or SLC25A29 or SLC22A4

66. MAR02704, EC 2.3.1.7
   CoA + docosanoylcarnitine <=> docosanoyl-CoA + L-carnitine  (mitochondria)
   Genes: CRAT or CPT2

67. MAR02706
   docosenoylcarnitine [mitochondria] + L-carnitine [cytosol] <=> docosenoylcarnitine [cytosol] + L-carnitine [mitochondria]
   Genes: SLC22A9 or SLC22A1 or SLC25A20 or SLC25A29 or SLC22A4

68. MAR02707, EC 2.3.1.7
   (13Z)-docosenoyl-CoA + L-carnitine <=> CoA + docosenoylcarnitine  (mitochondria)
   Genes: CRAT or CPT2

69. MAR02709
   docosenoylcarnitine(11) [mitochondria] + L-carnitine [cytosol] <=> docosenoylcarnitine(11) [cytosol] + L-carnitine [mitochondria]
   Genes: SLC22A9 or SLC22A1 or SLC25A20 or SLC25A29 or SLC22A4

70. MAR02710, EC 2.3.1.7
   (11Z)-docosenoyl-CoA + L-carnitine <=> CoA + docosenoylcarnitine(11)  (mitochondria)
   Genes: CRAT or CPT2

71. MAR02712
   L-carnitine [cytosol] + octadecatrienoylcarnitine [mitochondria] <=> L-carnitine [mitochondria] + octadecatrienoylcarnitine [cytosol]
   Genes: SLC22A9 or SLC22A1 or SLC25A20 or SLC25A29 or SLC22A4

72. MAR02713, EC 2.3.1.7
   CoA + octadecatrienoylcarnitine <=> L-carnitine + linolenoyl-CoA  (mitochondria)
   Genes: CRAT or CPT2

73. MAR02715
   (6Z,9Z,12Z,15Z)-octadecatetraenoylcarnitine [cytosol] + L-carnitine [mitochondria] <=> (6Z,9Z,12Z,15Z)-octadecatetraenoylcarnitine [mitochondria] + L-carnitine [cytosol]
   Genes: SLC22A9 or SLC22A1 or SLC25A20 or SLC25A29 or SLC22A4

74. MAR02716, EC 2.3.1.7
   (6Z,9Z,12Z,15Z)-octadecatetraenoyl-CoA + L-carnitine <=> (6Z,9Z,12Z,15Z)-octadecatetraenoylcarnitine + CoA  (mitochondria)
   Genes: CRAT or CPT2

75. MAR02655
   L-carnitine [cytosol] + stearoylcarnitine [mitochondria] => L-carnitine [mitochondria] + stearoylcarnitine [cytosol]
   Genes: SLC22A9 or SLC22A1 or SLC25A20 or SLC25A29 or SLC22A4 Closed in the default model.

76. MAR02718
   (8Z,11Z,14Z,17Z)-eicosatetraenoylcarnitine [cytosol] + L-carnitine [mitochondria] => (8Z,11Z,14Z,17Z)-eicosatetraenoylcarnitine [mitochondria] + L-carnitine [cytosol]
   Genes: SLC22A9 or SLC22A1 or SLC25A20 or SLC25A29 or SLC22A4 Closed in the default model.

77. MAR02719, EC 2.3.1.7
   (8Z,11Z,14Z,17Z)-eicosatetraenoyl-CoA + L-carnitine <=> (8Z,11Z,14Z,17Z)-eicosatetraenoylcarnitine + CoA  (mitochondria)
   Genes: CRAT or CPT2

78. MAR02679
   eicosanoylcarnitine [mitochondria] + L-carnitine [cytosol] => eicosanoylcarnitine [cytosol] + L-carnitine [mitochondria]
   Genes: SLC22A9 or SLC22A1 or SLC25A20 or SLC25A29 or SLC22A4 Closed in the default model.

79. MAR02722
   (5Z,8Z,11Z,14Z,17Z)-eicosapentaenoylcarnitine [cytosol] + L-carnitine [mitochondria] => (5Z,8Z,11Z,14Z,17Z)-eicosapentaenoylcarnitine [mitochondria] + L-carnitine [cytosol]
   Genes: SLC22A9 or SLC22A1 or SLC25A20 or SLC25A29 or SLC22A4 Closed in the default model.

80. MAR02724, EC 2.3.1.7
   (5Z,8Z,11Z,14Z,17Z)-eicosapentaenoyl-CoA + L-carnitine <=> (5Z,8Z,11Z,14Z,17Z)-eicosapentaenoylcarnitine + CoA  (mitochondria)
   Genes: CRAT or CPT2

81. MAR02727
   (7Z,10Z,13Z,16Z,19Z)-docosapentaenoylcarnitine [cytosol] + L-carnitine [mitochondria] <=> (7Z,10Z,13Z,16Z,19Z)-docosapentaenoylcarnitine [mitochondria] + L-carnitine [cytosol]
   Genes: SLC22A9 or SLC22A1 or SLC25A20 or SLC25A29 or SLC22A4

82. MAR02729, EC 2.3.1.7
   (7Z,10Z,13Z,16Z,19Z)-docosapentaenoyl-CoA + L-carnitine <=> (7Z,10Z,13Z,16Z,19Z)-docosapentaenoylcarnitine + CoA  (mitochondria)
   Genes: CRAT or CPT2

83. MAR02731
   docosahexaenoylcarnitine [mitochondria] + L-carnitine [cytosol] => docosahexaenoylcarnitine [cytosol] + L-carnitine [mitochondria]
   Genes: SLC22A9 or SLC22A1 or SLC25A20 or SLC25A29 or SLC22A4 Closed in the default model.

84. MAR02732, EC 2.3.1.7
   (4Z,7Z,10Z,13Z,16Z,19Z)-docosahexaenoyl-CoA + L-carnitine <=> CoA + docosahexaenoylcarnitine  (mitochondria)
   Genes: CRAT or CPT2

85. MAR02734
   (11Z,14Z,17Z)-eicosatrienoylcarnitine [cytosol] + L-carnitine [mitochondria] <=> (11Z,14Z,17Z)-eicosatrienoylcarnitine [mitochondria] + L-carnitine [cytosol]
   Genes: SLC22A9 or SLC22A1 or SLC25A20 or SLC25A29 or SLC22A4

86. MAR02735, EC 2.3.1.7
   (11Z,14Z,17Z)-eicosatrienoyl-CoA + L-carnitine <=> (11Z,14Z,17Z)-eicosatrienoylcarnitine + CoA  (mitochondria)
   Genes: CRAT or CPT2

87. MAR02737
   13,16,19-docosatrienoylcarnitine [cytosol] + L-carnitine [mitochondria] <=> 13,16,19-docosatrienoylcarnitine [mitochondria] + L-carnitine [cytosol]
   Genes: SLC22A9 or SLC22A1 or SLC25A20 or SLC25A29 or SLC22A4

88. MAR02738, EC 2.3.1.7
   13,16,19-docosatrienoyl-CoA + L-carnitine <=> 13,16,19-docosatrienoylcarnitine + CoA  (mitochondria)
   Genes: CRAT or CPT2

89. MAR02740
   10,13,16,19-docosatetraenoylcarnitine [cytosol] + L-carnitine [mitochondria] <=> 10,13,16,19-docosatetraenoylcarnitine [mitochondria] + L-carnitine [cytosol]
   Genes: SLC22A9 or SLC22A1 or SLC25A20 or SLC25A29 or SLC22A4

90. MAR02741, EC 2.3.1.7
   10,13,16,19-docosatetraenoyl-CoA + L-carnitine <=> 10,13,16,19-docosatetraenoylcarnitine + CoA  (mitochondria)
   Genes: CRAT or CPT2

91. MAR02744
   L-carnitine [cytosol] + linoleic-carnitine [mitochondria] => L-carnitine [mitochondria] + linoleic-carnitine [cytosol]
   Genes: SLC22A9 or SLC22A1 or SLC25A20 or SLC25A29 or SLC22A4 Closed in the default model.

92. MAR02750, EC 2.3.1.7
   CoA + gamma-linolenoylcarnitine <=> gamma-linolenoyl-CoA + L-carnitine  (mitochondria)
   Genes: CRAT or CPT2

93. MAR02754, EC 2.3.1.7
   CoA + eicosatrienoylcarnitine <=> dihomo-gamma-linolenoyl-CoA + L-carnitine  (mitochondria)
   Genes: CRAT or CPT2

94. MAR02758, EC 2.3.1.7
   arachidonyl-carnitine + CoA <=> arachidonyl-CoA + L-carnitine  (mitochondria)
   Genes: CRAT or CPT2

95. MAR02761, EC 2.3.1.7
   (7Z,10Z,13Z,16Z)-docosatetraenoyl-CoA + L-carnitine <=> CoA + ocosatetraenoylcarnitine  (mitochondria)
   Genes: CRAT or CPT2

96. MAR02760
   L-carnitine [cytosol] + ocosatetraenoylcarnitine [mitochondria] => L-carnitine [mitochondria] + ocosatetraenoylcarnitine [cytosol]
   Genes: SLC22A9 or SLC22A1 or SLC25A20 or SLC25A29 or SLC22A4 Closed in the default model.

97. MAR02764
   (4Z,7Z,10Z,13Z,16Z)-docosapentaenoylcarnitine [cytosol] + L-carnitine [mitochondria] => (4Z,7Z,10Z,13Z,16Z)-docosapentaenoylcarnitine [mitochondria] + L-carnitine [cytosol]
   Genes: SLC22A9 or SLC22A1 or SLC25A20 or SLC25A29 or SLC22A4 Closed in the default model.

98. MAR02766, EC 2.3.1.7
   (4Z,7Z,10Z,13Z,16Z)-docosapentaenoyl-CoA + L-carnitine <=> (4Z,7Z,10Z,13Z,16Z)-docosapentaenoylcarnitine + CoA  (mitochondria)
   Genes: CRAT or CPT2

99. MAR02748
   gamma-linolenoylcarnitine [mitochondria] + L-carnitine [cytosol] => gamma-linolenoylcarnitine [cytosol] + L-carnitine [mitochondria]
   Genes: SLC22A9 or SLC22A1 or SLC25A20 or SLC25A29 or SLC22A4 Closed in the default model.

100. MAR02769
   eicosadienoylcarnitine [mitochondria] + L-carnitine [cytosol] <=> eicosadienoylcarnitine [cytosol] + L-carnitine [mitochondria]
   Genes: SLC22A9 or SLC22A1 or SLC25A20 or SLC25A29 or SLC22A4

101. MAR02770, EC 2.3.1.7
   (11Z,14Z)-eicosadienoyl-CoA + L-carnitine <=> CoA + eicosadienoylcarnitine  (mitochondria)
   Genes: CRAT or CPT2

102. MAR02772
   (13Z,16Z)-docosadienoylcarnitine [cytosol] + L-carnitine [mitochondria] <=> (13Z,16Z)-docosadienoylcarnitine [mitochondria] + L-carnitine [cytosol]
   Genes: SLC22A9 or SLC22A1 or SLC25A20 or SLC25A29 or SLC22A4

103. MAR02773, EC 2.3.1.7
   (13Z,16Z)-docosadienoyl-CoA + L-carnitine <=> (13Z,16Z)-docosadienoylcarnitine + CoA + H+  (mitochondria)
   Genes: CRAT or CPT2

104. MAR02753
   eicosatrienoylcarnitine [mitochondria] + L-carnitine [cytosol] => eicosatrienoylcarnitine [cytosol] + L-carnitine [mitochondria]
   Genes: SLC22A9 or SLC22A1 or SLC25A20 or SLC25A29 or SLC22A4 Closed in the default model.

105. MAR02775
   10,13,16-docosatrienoylcarnitine [cytosol] + L-carnitine [mitochondria] <=> 10,13,16-docosatrienoylcarnitine [mitochondria] + L-carnitine [cytosol]
   Genes: SLC22A9 or SLC22A1 or SLC25A20 or SLC25A29 or SLC22A4

106. MAR02776, EC 2.3.1.7
   10,13,16-docosatrienoyl-CoA + L-carnitine <=> 10,13,16-docosatrienoylcarnitine + CoA  (mitochondria)
   Genes: CRAT or CPT2

107. MAR02757
   arachidonyl-carnitine [mitochondria] + L-carnitine [cytosol] => arachidonyl-carnitine [cytosol] + L-carnitine [mitochondria]
   Genes: SLC22A9 or SLC22A1 or SLC25A20 or SLC25A29 or SLC22A4 Closed in the default model.

108. MAR03519
   4(R),8-dimethyl-nonanoyl-CoA + L-carnitine <=> 4,8-dimethylnonanoylcarnitine + CoA  (mitochondria)

109. MAR03520
   4,8-dimethylnonanoylcarnitine [cytosol] + L-carnitine [mitochondria] => 4,8-dimethylnonanoylcarnitine [mitochondria] + L-carnitine [cytosol] Closed in the default model.

110. MAR08418
   2,6-dimethylheptanoyl-carnitine [cytosol] + L-carnitine [mitochondria] <=> 2,6-dimethylheptanoyl-carnitine [mitochondria] + L-carnitine [cytosol]

111. MAR08417
   2(S),6-dimethyl-heptanoyl-CoA + L-carnitine <=> 2,6-dimethylheptanoyl-carnitine + CoA  (mitochondria)

112. MAR02745, EC 2.3.1.7
   CoA + linoleic-carnitine => L-carnitine + linoleoyl-CoA  (mitochondria)
   Genes: CRAT or CPT2

Genes: SLC25A20, CRAT, CPT2, CROT, SLC25A29, SLC22A9, SLC22A1, SLC22A4

Subsystem: Carnitine shuttle (mitochondrial)